Cell Envelope Biosynthesis in an organism or community that the file does not name
Subsystem of SRR9205543.asm1 (Gibbons-Lab/2021_microbiome_course_data), a genome-scale metabolic model of an organism or community that the file does not name. It holds 45 reactions and 31 genes.
The model file names no subsystems; reactions are grouped by the subsystem or pathway that their identifiers have in BiGG, VMH, KEGG or MetaCyc, so a group may be only a fragment of its pathway.

- (R)-3-Hydroxyoctanoyl-[acyl-carrier protein] -> H2O + Trans-Oct-2-enoyl-[acyl-carrier protein] in the cytosol. 3-hydroxyacyl-[acyl-carrier-protein] dehydratase (n-C8:0) (EC 2.3.1.-, 2.3.1.85, 2.3.1.86, 4.2.1.58, 4.2.1.59, 4.2.1.61), encoded by k141_76_10.
- H+ + Nicotinamide adenine dinucleotide - reduced + Trans-Oct-2-enoyl-[acyl-carrier protein] -> Nicotinamide adenine dinucleotide + Octanoyl-ACP (n-C8:0ACP) in the cytosol. Enoyl-[acyl-carrier-protein] reductase (NADH) (n-C8:0) (EC 2.3.1.-), encoded by k141_23_193.
- H2O + Octanoyl-ACP (n-C8:0ACP) -> Acyl carrier protein + H+ + Octanoate (n-C8:0) in the cytosol. Fatty-acyl-ACP hydrolase (EC 3.1.2.21), no gene assigned.
- Acyl carrier protein + ATP + Tetradecenoate (n-C14:1) -> AMP + Diphosphate + Cis-tetradec-7-enoyl-[acyl-carrier protein] (n-C14:1) in the cytosol. Acyl-[acyl-carrier-protein] synthetase  (n-C14:1) (EC 6.2.1.20), encoded by k141_15_18 or k141_88_57.
- Acyl carrier protein + ATP + Hexadecenoate (n-C16:1) -> AMP + Cis-hexadec-9-enoyl-[acyl-carrier protein] (n-C16:1) + Diphosphate in the cytosol. Acyl-[acyl-carrier-protein] synthetase  (n-C16:1), encoded by k141_15_18 or k141_88_57.
- Acyl carrier protein + ATP + Dodecanoate (n-C12:0) -> AMP + Dodecanoyl-ACP (n-C12:0ACP) + Diphosphate in the cytosol. Acyl-[acyl-carrier-protein] synthetase  (n-C12:0) (EC 6.2.1.), encoded by k141_15_18 or k141_88_57.
- Acyl carrier protein + ATP + Octanoate (n-C8:0) -> AMP + Octanoyl-ACP (n-C8:0ACP) + Diphosphate in the cytosol. Acyl-[acyl-carrier-protein] synthetase  (n-C8:0) (EC 6.2.1.), encoded by k141_15_18 or k141_88_57.
- 2 D-Alanine + ATP <-> ADP + D-Alanyl-D-alanine + H+ + Phosphate in the cytosol. D-alanine-D-alanine ligase (reversible) (EC 6.3.2.4), encoded by k141_29_285.
- D-Alanyl-D-alanine + ATP + UDP-N-acetylmuramoyl-L-alanyl-D-gamma-glutamyl-meso-2,6-diaminopimelate -> ADP + H+ + Phosphate + UDP-N-acetylmuramoyl-L-alanyl-D-glutamyl-meso-2,6-diaminopimeloyl-D-alanyl-D-alanine in the cytosol. UDP-N-acetylmuramoyl-L-alanyl-D-glutamyl-meso-2,6-diaminopimeloyl-D-alanyl-D-alanine synthetase (EC 6.3.2.10), encoded by k141_88_263.
- Undecaprenyl phosphate + UDP-N-acetylmuramoyl-L-alanyl-D-glutamyl-meso-2,6-diaminopimeloyl-D-alanyl-D-alanine -> Undecaprenyl-diphospho-N-acetylmuramoyl-L-alanyl-D-glutamyl-meso-2,6-diaminopimeloyl-D-alanyl-D-alanine + UMP in the cytosol. Phospho-N-acetylmuramoyl-pentapeptide-transferase (meso-2,6-diaminopimelate) (EC 2.7.8.13), encoded by k141_88_136.
- UDP-N-acetyl-D-glucosamine + Undecaprenyl-diphospho-N-acetylmuramoyl-L-alanyl-D-glutamyl-meso-2,6-diaminopimeloyl-D-alanyl-D-alanine -> H+ + Undecaprenyl-diphospho-N-acetylmuramoyl-(N-acetylglucosamine)-L-ala-D-glu-meso-2,6-diaminopimeloyl-D-ala-D-ala + UDP in the cytosol. UDP-N-acetylglucosamine-N-acetylmuramyl-(pentapeptide)pyrophosphoryl-undecaprenol N-acetylglucosamine transferase (EC 2.4.1.227), encoded by k141_88_133.
- ATP [cytosol] + Coenzyme A [cytosol] + Decanoate (n-C10:0) [periplasm] + H+ [periplasm] -> AMP [cytosol] + Decanoyl-CoA (n-C10:0CoA) [cytosol] + H+ [cytosol] + Diphosphate [cytosol]. Fatty-acid-CoA ligase (decanoate transport via vectoral Co-A coupling), encoded by k141_15_18 or k141_29_246 or k141_46_119 or k141_71_65 or k141_74_346.
- Decanoyl-CoA (n-C10:0CoA) + H2O -> Coenzyme A + Decanoate (n-C10:0) + H+ in the cytosol. Fatty-acid-CoA thioesterase (decanoate) (EC 3.1.2.2), no gene assigned.
- ATP [cytosol] + Coenzyme A [cytosol] + Dodecanoate (n-C12:0) [periplasm] + H+ [periplasm] -> AMP [cytosol] + Dodecanoyl-CoA (n-C12:0CoA) [cytosol] + H+ [cytosol] + Diphosphate [cytosol]. Fatty-acid-CoA ligase (dodecanoate transport via vectoral Co-A coupling), encoded by k141_15_18 or k141_29_246 or k141_46_119 or k141_71_65 or k141_74_346.
- Dodecanoyl-CoA (n-C12:0CoA) + H2O -> Coenzyme A + Dodecanoate (n-C12:0) + H+ in the cytosol. Fatty-acid-CoA thioesterase (dodecanoate) (EC 3.1.2.2), no gene assigned.
- ATP [cytosol] + Coenzyme A [cytosol] + H+ [periplasm] + Tetradecanoate (n-C14:0) [periplasm] -> AMP [cytosol] + H+ [cytosol] + Diphosphate [cytosol] + Tetradecanoyl-CoA (n-C14:0CoA) [cytosol]. Fatty-acid-CoA ligase (tetradecanoate transport via vectoral Co-A coupling), encoded by k141_15_18 or k141_29_246 or k141_46_119 or k141_71_65 or k141_74_346.
- H2O + Tetradecanoyl-CoA (n-C14:0CoA) -> Coenzyme A + H+ + Tetradecanoate (n-C14:0) in the cytosol. Fatty-acid-CoA thioesterase (tetradecanoate) (EC 3.1.2.2), no gene assigned.
- ATP [cytosol] + Coenzyme A [cytosol] + H+ [periplasm] + Tetradecenoate (n-C14:1) [periplasm] -> AMP [cytosol] + H+ [cytosol] + Diphosphate [cytosol] + Tetradecenoyl-CoA (n-C14:1CoA) [cytosol]. Fatty-acid-CoA ligase (tetradecenoate transport via vectoral Co-A coupling), encoded by k141_15_18 or k141_29_246 or k141_46_119 or k141_71_65 or k141_74_346.
- H2O + Tetradecenoyl-CoA (n-C14:1CoA) -> Coenzyme A + H+ + Tetradecenoate (n-C14:1) in the cytosol. Fatty-acid-CoA thioesterase (tetradecenoate), no gene assigned.
- ATP [cytosol] + Coenzyme A [cytosol] + H+ [periplasm] + Hexadecanoate (n-C16:0) [periplasm] -> AMP [cytosol] + H+ [cytosol] + Palmitoyl-CoA (n-C16:0CoA) [cytosol] + Diphosphate [cytosol]. Fatty-acid-CoA ligase (hexadecanoate transport via vectoral Co-A coupling), encoded by k141_15_18 or k141_29_246 or k141_46_119 or k141_71_65 or k141_74_346.
- H2O + Palmitoyl-CoA (n-C16:0CoA) -> Coenzyme A + H+ + Hexadecanoate (n-C16:0) in the cytosol. Fatty-acid-CoA thioesterase (hexadecanoate) (EC 3.1.2.2, 3.1.2.22), no gene assigned.
- ATP [cytosol] + Coenzyme A [cytosol] + H+ [periplasm] + Hexadecenoate (n-C16:1) [periplasm] -> AMP [cytosol] + H+ [cytosol] + Hexadecenoyl-CoA (n-C16:1CoA) [cytosol] + Diphosphate [cytosol]. Fatty-acid-CoA ligase (hexadecenoate transport via vectoral Co-A coupling), encoded by k141_15_18 or k141_29_246 or k141_46_119 or k141_71_65 or k141_74_346.
- H2O + Hexadecenoyl-CoA (n-C16:1CoA) -> Coenzyme A + H+ + Hexadecenoate (n-C16:1) in the cytosol. Fatty-acid-CoA thioesterase (hexadecenoate), no gene assigned.
- ATP [cytosol] + Coenzyme A [cytosol] + H+ [periplasm] + Octadecanoate (n-C18:0) [periplasm] -> AMP [cytosol] + H+ [cytosol] + Diphosphate [cytosol] + Stearoyl-CoA (n-C18:0CoA) [cytosol]. Fatty-acid-CoA ligase (octadecanoate transport via vectoral Co-A coupling), encoded by k141_15_18 or k141_29_246 or k141_46_119 or k141_71_65 or k141_74_346.
- H2O + Stearoyl-CoA (n-C18:0CoA) -> Coenzyme A + H+ + Octadecanoate (n-C18:0) in the cytosol. Fatty-acid-CoA thioesterase (octadecanoate) (EC 3.1.2.2), no gene assigned.
- ATP [cytosol] + Coenzyme A [cytosol] + H+ [periplasm] + Octadecenoate (n-C18:1) [periplasm] -> AMP [cytosol] + H+ [cytosol] + Octadecenoyl-CoA (n-C18:1CoA) [cytosol] + Diphosphate [cytosol]. Fatty-acid-CoA ligase (octadecenoate transport via vectoral Co-A coupling), encoded by k141_15_18 or k141_29_246 or k141_46_119 or k141_71_65 or k141_74_346.
- H2O + Octadecenoyl-CoA (n-C18:1CoA) -> Coenzyme A + H+ + Octadecenoate (n-C18:1) in the cytosol. Fatty-acid-CoA thioesterase (octadecenoate), no gene assigned.
- ATP [cytosol] + Coenzyme A [cytosol] + H+ [periplasm] + Hexanoate (n-C6:0) [periplasm] -> AMP [cytosol] + H+ [cytosol] + Hexanoyl-CoA (n-C6:0CoA) [cytosol] + Diphosphate [cytosol]. Fatty-acid-CoA ligase (hexanoate transport via vectoral Co-A coupling), encoded by k141_15_18 or k141_29_246 or k141_46_119 or k141_71_65 or k141_74_346.
- H2O + Hexanoyl-CoA (n-C6:0CoA) -> Coenzyme A + H+ + Hexanoate (n-C6:0) in the cytosol. Fatty-acid-CoA thioesterase (hexanoate), no gene assigned.
- ATP [cytosol] + Coenzyme A [cytosol] + H+ [periplasm] + Octanoate (n-C8:0) [periplasm] -> AMP [cytosol] + H+ [cytosol] + Octanoyl-CoA (n-C8:0CoA) [cytosol] + Diphosphate [cytosol]. Fatty-acid-CoA ligase (octanoate transport via vectoral Co-A coupling), encoded by k141_15_18 or k141_29_246 or k141_46_119 or k141_71_65 or k141_74_346.
- Acetyl-CoA + D-Glucosamine 1-phosphate -> N-Acetyl-D-glucosamine 1-phosphate + Coenzyme A + H+ in the cytosol. Glucosamine-1-phosphate N-acetyltransferase (EC 2.3.1.157, 2.3.1.4), encoded by k141_23_154 or k141_6_131.
- N-Acetyl-D-glucosamine 1-phosphate + H+ + UTP -> Diphosphate + UDP-N-acetyl-D-glucosamine in the cytosol. UDP-N-acetylglucosamine diphosphorylase (EC 2.7.7.23), encoded by k141_23_154 or k141_6_131.
- Phosphoenolpyruvate + UDP-N-acetyl-D-glucosamine -> Phosphate + UDP-N-acetyl-3-O-(1-carboxyvinyl)-D-glucosamine in the cytosol. UDP-N-acetylglucosamine 1-carboxyvinyltransferase (EC 2.5.1.7), encoded by k141_74_213.
- H+ + Nicotinamide adenine dinucleotide phosphate - reduced + UDP-N-acetyl-3-O-(1-carboxyvinyl)-D-glucosamine -> Nicotinamide adenine dinucleotide phosphate + UDP-N-acetylmuramate in the cytosol. UDP-N-acetylenolpyruvoylglucosamine reductase (EC 1.3.1.98), encoded by k141_50_132.
- L-Alanine + ATP + UDP-N-acetylmuramate -> ADP + H+ + Phosphate + UDP-N-acetylmuramoyl-L-alanine in the cytosol. UDP-N-acetylmuramoyl-L-alanine synthetase (EC 6.3.2.8), encoded by k141_88_132 or k141_88_135.
- ATP + D-Glutamate + UDP-N-acetylmuramoyl-L-alanine -> ADP + H+ + Phosphate + UDP-N-acetylmuramoyl-L-alanyl-D-glutamate in the cytosol. UDP-N-acetylmuramoyl-L-alanyl-D-glutamate synthetase (EC 6.3.2.9), encoded by k141_88_135.
- Meso-2,6-Diaminoheptanedioate + ATP + UDP-N-acetylmuramoyl-L-alanyl-D-glutamate -> ADP + H+ + Phosphate + UDP-N-acetylmuramoyl-L-alanyl-D-gamma-glutamyl-meso-2,6-diaminopimelate in the cytosol. UDP-N-acetylmuramoyl-L-alanyl-D-glutamyl-meso-2,6-diaminopimelate synthetase (EC 6.3.2.13), encoded by k141_88_137.
- D-Glucose 1-phosphate + H+ + UTP -> Diphosphate + UDPglucose in the cytosol. UTP-glucose-1-phosphate uridylyltransferase (irreversible) (EC 2.7.7.64, 2.7.7.9), encoded by k141_50_38.
- D-Fructose 6-phosphate + L-Glutamine -> D-Glucosamine 6-phosphate + L-Glutamate in the cytosol. Glutamine-fructose-6-phosphate transaminase (EC 2.6.1.16), encoded by k141_6_99.
- D-Glucosamine 1-phosphate <-> D-Glucosamine 6-phosphate in the cytosol. Phosphoglucosamine mutase (EC 5.4.2.10), encoded by k141_23_197 or k141_59_23.
- D-Glutamate <-> L-Glutamate in the cytosol. Glutamate racemase (EC 5.1.1.3), encoded by k141_29_275.
- GDP + H+ + D-Mannose 1-phosphate -> GDP-D-mannose + Phosphate in the cytosol. Mannose-1-phosphate guanylyltransferase (GDP) (EC 2.7.7.22), encoded by k141_11_35 or k141_13_30 or k141_50_72.
- H2O + 1D-myo-Inositol 1-phosphate -> Myo-Inositol + Phosphate in the cytosol. Myo-inositol 1-phosphatase (EC 3.1.3.25), encoded by k141_23_365 or k141_46_57.
- H2O + Undecaprenyl diphosphate -> H+ + Phosphate + Undecaprenyl phosphate in the cytosol. Undecaprenyl-diphosphatase, encoded by k141_45_83 or k141_5_39.
- H2O + Undecaprenyl diphosphate -> H+ + Phosphate + Undecaprenyl phosphate in the extracellular space. Undecaprenyl-diphosphatase (periplasm), encoded by k141_45_83.